Pathway: Microbial metabolism in diverse environments - Rickettsia australis
KEGG pathway rau01120
Organism: Rickettsia australis (Prokaryotes > Bacteria > Alphaproteobacteria > Rickettsia)
Projected from a reference pathway through KEGG orthologs, so not all of it need apply to this organism.
Class: Pathway map

[Phosphate acetyltransferase-acetate kinase pathway, acetyl-CoA => acetate (module M00579, complete in this genome)]
(1) Acetyl-CoA <=> Acetyl phosphate. Acetyl-CoA + Orthophosphate <=> CoA + Acetyl phosphate (R00230, EC 2.3.1.8). Catalysed by phosphate acetyltransferase: MC5_00040.
(2) Acetyl phosphate <=> Acetate. ATP + Acetate <=> ADP + Acetyl phosphate (R00315, EC 2.7.2.1). Catalysed by acetate kinase: MC5_00035.

[CAM (Crassulacean acid metabolism), light (module M00169, complete in this genome)]
(1) (S)-Malate <=> Pyruvate + CO2. (S)-Malate + NADP+ <=> Pyruvate + CO2 + NADPH + H+ (R00216, EC 1.1.1.40). Catalysed by malate dehydrogenase (oxaloacetate-decarboxylating)(NADP+): MC5_05295.
(2) Pyruvate <=> Phosphoenolpyruvate. ATP + Pyruvate + Orthophosphate <=> AMP + Phosphoenolpyruvate + Diphosphate (R00206, EC 2.7.9.1). Catalysed by pyruvate, orthophosphate dikinase: MC5_04460.

[Reductive citrate cycle (Arnon-Buchanan cycle) (module M00173, partly present)]
(1) Acetyl-CoA <=> Pyruvate. Reaction R01196 or R10866. No gene is listed for this step.
(2) Pyruvate <=> Phosphoenolpyruvate. Reaction R00206 (MC5_04460), as in step 2 of module M00169.
(3) Phosphoenolpyruvate <=> Oxaloacetate. Reaction R00345. No gene is listed for this step.
(4) Oxaloacetate <=> (S)-Malate. (S)-Malate + NAD+ <=> Oxaloacetate + NADH + H+ (R00342, EC 1.1.1.37). Catalysed by malate dehydrogenase: MC5_05255.
(5) (S)-Malate <=> Fumarate. (S)-Malate <=> Fumarate + H2O (R01082, EC 4.2.1.2). Catalysed by fumarate hydratase, class II: fumC (MC5_02765).
(6) Fumarate <=> Succinate. Quinone + Succinate <=> Hydroquinone + Fumarate (R02164, EC 1.3.5.1). Catalysed by succinate dehydrogenase flavoprotein subunit: sdhA (MC5_07210); succinate dehydrogenase iron-sulfur subunit: sdhB (MC5_00555); succinate dehydrogenase cytochrome b subunit: MC5_07230; succinate dehydrogenase membrane anchor subunit: MC5_07225.
(7) Succinate <=> Succinyl-CoA. ATP + Succinate + CoA <=> ADP + Orthophosphate + Succinyl-CoA (R00405, EC 6.2.1.5). Catalysed by succinyl-CoA synthetase alpha subunit: MC5_04865; succinyl-CoA synthetase beta subunit: sucC (MC5_04860).
(8) Succinyl-CoA <=> 2-Oxoglutarate. Reaction R01197. No gene is listed for this step.
(9) 2-Oxoglutarate <=> Isocitrate. Isocitrate + NADP+ <=> 2-Oxoglutarate + CO2 + NADPH + H+ (R00267, EC 1.1.1.42). Catalysed by isocitrate dehydrogenase: MC5_06175.
(10) Isocitrate <=> cis-Aconitate. Isocitrate <=> cis-Aconitate + H2O (R01900, EC 4.2.1.3). Catalysed by aconitate hydratase: MC5_01670.
(11) cis-Aconitate <=> Citrate. Citrate <=> cis-Aconitate + H2O (R01325, EC 4.2.1.3). Catalysed by aconitate hydratase: MC5_01670.
(12) Citrate <=> (3S)-Citryl-CoA. Reaction R01322. No gene is listed for this step.
(13) (3S)-Citryl-CoA <=> Oxaloacetate + Acetyl-CoA. Reaction R00354. No gene is listed for this step.

[Further reactions]
- 3-Hydroxypropionyl-CoA <=> Propenoyl-CoA. 3-Hydroxypropionyl-CoA <=> Propenoyl-CoA + H2O (R03045, EC 4.2.1.17). Catalysed by 3-hydroxyacyl-CoA dehydrogenase / enoyl-CoA hydratase / 3-hydroxybutyryl-CoA epimerase: MC5_03745.
- Propanoyl-CoA <=> (S)-Methylmalonyl-CoA. ATP + Propanoyl-CoA + HCO3- <=> ADP + Orthophosphate + (S)-Methylmalonyl-CoA (R01859, EC 6.4.1.3). Catalysed by propionyl-CoA carboxylase alpha subunit: MC5_03100; propionyl-CoA carboxylase beta subunit: MC5_03095.
- Crotonoyl-CoA <=> (S)-3-Hydroxybutanoyl-CoA. (S)-3-Hydroxybutanoyl-CoA <=> Crotonoyl-CoA + H2O (R03026, EC 4.2.1.17). Catalysed by 3-hydroxyacyl-CoA dehydrogenase / enoyl-CoA hydratase / 3-hydroxybutyryl-CoA epimerase: MC5_03745.
- (S)-3-Hydroxybutanoyl-CoA <=> Acetoacetyl-CoA. (S)-3-Hydroxybutanoyl-CoA + NAD+ <=> Acetoacetyl-CoA + NADH + H+ (R01975, EC 1.1.1.35). Catalysed by 3-hydroxyacyl-CoA dehydrogenase / enoyl-CoA hydratase / 3-hydroxybutyryl-CoA epimerase: MC5_03745.
- Acetoacetyl-CoA <=> Acetyl-CoA. 2 Acetyl-CoA <=> CoA + Acetoacetyl-CoA (R00238, EC 2.3.1.9). Catalysed by acetyl-CoA C-acetyltransferase: MC5_02035.
- Acetoacetyl-CoA <=> (R)-3-Hydroxybutanoyl-CoA. (R)-3-Hydroxybutanoyl-CoA + NADP+ <=> Acetoacetyl-CoA + NADPH + H+ (R01977, EC 1.1.1.36). Catalysed by acetoacetyl-CoA reductase: MC5_00440.
- Oxaloacetate + Acetyl-CoA <=> Citrate. Citrate + CoA <=> Acetyl-CoA + H2O + Oxaloacetate (R00351, EC 2.3.3.1). Catalysed by citrate synthase: gltA (MC5_01270).
- Isocitrate <=> Oxalosuccinate. Isocitrate + NADP+ <=> Oxalosuccinate + NADPH + H+ (R01899, EC 1.1.1.42). Catalysed by isocitrate dehydrogenase: MC5_06175.
- Oxalosuccinate <=> 2-Oxoglutarate. Oxalosuccinate <=> 2-Oxoglutarate + CO2 (R00268, EC 1.1.1.42). Catalysed by isocitrate dehydrogenase: MC5_06175.
- D-Ribose 5-phosphate <=> D-Ribulose 5-phosphate (R01056, EC 5.3.1.6). Catalysed by ribose 5-phosphate isomerase B: MC5_05895.
- Glycine <=> L-Serine. 5,10-Methylenetetrahydrofolate + Glycine + H2O <=> Tetrahydrofolate + L-Serine (R00945, EC 2.1.2.1). Catalysed by glycine hydroxymethyltransferase: glyA (MC5_02085).
- 5-Carboxy-2-pentenoyl-CoA <=> (3S)-3-Hydroxyadipyl-CoA. 5-Carboxy-2-pentenoyl-CoA + H2O <=> (3S)-3-Hydroxyadipyl-CoA (R06942, EC 4.2.1.17). Catalysed by 3-hydroxyacyl-CoA dehydrogenase / enoyl-CoA hydratase / 3-hydroxybutyryl-CoA epimerase: MC5_03745.
- (3S)-3-Hydroxyadipyl-CoA <=> 3-Oxoadipyl-CoA. (3S)-3-Hydroxyadipyl-CoA + NAD+ <=> 3-Oxoadipyl-CoA + NADH + H+ (R06941, EC 1.1.1.35). Catalysed by 3-hydroxyacyl-CoA dehydrogenase / enoyl-CoA hydratase / 3-hydroxybutyryl-CoA epimerase: MC5_03745.
- 10-Formyltetrahydrofolate <=> 5,10-Methenyltetrahydrofolate. 5,10-Methenyltetrahydrofolate + H2O <=> 10-Formyltetrahydrofolate + H+ (R01655, EC 3.5.4.9). Catalysed by methylenetetrahydrofolate dehydrogenase (NADP+) / methenyltetrahydrofolate cyclohydrolase: MC5_04655.
- 5,10-Methenyltetrahydrofolate <=> 5,10-Methylenetetrahydrofolate. 5,10-Methylenetetrahydrofolate + NADP+ <=> 5,10-Methenyltetrahydrofolate + NADPH (R01220, EC 1.5.1.5). Catalysed by methylenetetrahydrofolate dehydrogenase (NADP+) / methenyltetrahydrofolate cyclohydrolase: MC5_04655.
- (2R)-3-Sulfolactate <=> 3-Sulfopyruvate. (2R)-3-Sulfolactate + NAD+ <=> 3-Sulfopyruvate + NADH + H+ (R07136, EC 1.1.1.37). Catalysed by malate dehydrogenase: MC5_05255.
- L-Aspartate <=> 4-Phospho-L-aspartate. ATP + L-Aspartate <=> ADP + 4-Phospho-L-aspartate (R00480, EC 2.7.2.4). Catalysed by aspartate kinase: MC5_02175.
- 4-Phospho-L-aspartate <=> L-Aspartate 4-semialdehyde. L-Aspartate 4-semialdehyde + Orthophosphate + NADP+ <=> 4-Phospho-L-aspartate + NADPH + H+ (R02291, EC 1.2.1.11). Catalysed by aspartate-semialdehyde dehydrogenase: MC5_05765.
- (Z)-But-2-ene-1,2,3-tricarboxylate <=> (2S,3R)-3-Hydroxybutane-1,2,3-tricarboxylate. (2S,3R)-3-Hydroxybutane-1,2,3-tricarboxylate <=> (Z)-But-2-ene-1,2,3-tricarboxylate + H2O (R04425, EC 4.2.1.99). Catalysed by aconitate hydratase A / 2-methylisocitrate dehydratase: MC5_01670.
- Pyruvate <=> Acetyl-CoA. Pyruvate + CoA + NAD+ <=> Acetyl-CoA + CO2 + NADH + H+ (R00209, EC 1.2.1.104). Catalysed by pyruvate dehydrogenase E1 component subunit alpha: MC5_06205; pyruvate dehydrogenase E1 component subunit beta: MC5_06200; dihydrolipoyl dehydrogenase: MC5_01640, MC5_04185; pyruvate dehydrogenase E2 component (dihydrolipoyllysine-residue acetyltransferase): MC5_04340.
- L-Glutamate <=> 2-Oxoglutarate. L-Glutamate + NAD+ + H2O <=> 2-Oxoglutarate + Ammonia + NADH + H+ (R00243, EC 1.4.1.2). Catalysed by glutamate dehydrogenase: MC5_02225.
- 2-Oxoglutarate <=> Succinyl-CoA. 2-Oxoglutarate + CoA + NAD+ <=> Succinyl-CoA + CO2 + NADH + H+ (R08549, EC 1.2.1.105). Catalysed by 2-oxoglutarate dehydrogenase E1 component: sucA (MC5_06865); dihydrolipoyl dehydrogenase: MC5_01640, MC5_04185; 2-oxoglutarate dehydrogenase E2 component (dihydrolipoamide succinyltransferase): MC5_06870.
- L-Glutamate <=> L-Glutamyl-tRNA(Glu). tRNA(Glu) + L-Glutamate + ATP <=> L-Glutamyl-tRNA(Glu) + Diphosphate + AMP (R05578, EC 6.1.1.17). Catalysed by glutamyl-tRNA synthetase: gltX (MC5_03060), MC5_05655.
- 5-Aminolevulinate <=> Porphobilinogen. 2 5-Aminolevulinate <=> Porphobilinogen + 2 H2O (R00036, EC 4.2.1.24). Catalysed by porphobilinogen synthase: MC5_03955.
- Porphobilinogen <=> Hydroxymethylbilane. 4 Porphobilinogen + H2O <=> Hydroxymethylbilane + 4 Ammonia (R00084, EC 2.5.1.61). Catalysed by hydroxymethylbilane synthase: hemC (MC5_04120).
- L-Serine <=> 5,10-Methylenetetrahydromethanopterin. L-Serine + 5,6,7,8-Tetrahydromethanopterin <=> 5,10-Methylenetetrahydromethanopterin + Glycine + H2O (R09099, EC 2.1.2.1). Catalysed by glycine hydroxymethyltransferase: glyA.
- 4-Hydroxybenzoate <=> Phenol. 4-Hydroxybenzoate <=> Phenol + CO2 (R01238, EC 4.1.1.61). Catalysed by flavin prenyltransferase: MC5_03935.
- 3,4-Dihydroxybenzoate <=> 3-Carboxy-cis,cis-muconate. 3,4-Dihydroxybenzoate + Oxygen <=> 3-Carboxy-cis,cis-muconate (R01631, EC 1.13.11.3). Catalysed by protocatechuate 3,4-dioxygenase, beta subunit: MC5_05120.
- L-Aspartate 4-semialdehyde <=> (2S,4S)-4-Hydroxy-2,3,4,5-tetrahydrodipicolinate. L-Aspartate 4-semialdehyde + Pyruvate <=> (2S,4S)-4-Hydroxy-2,3,4,5-tetrahydrodipicolinate + H2O (R10147, EC 4.3.3.7). Catalysed by 4-hydroxy-tetrahydrodipicolinate synthase: MC5_04880.
- 3-Hydroxypimeloyl-CoA <=> 3-Oxopimeloyl-CoA. 3-Hydroxypimeloyl-CoA + NAD+ <=> 3-Oxopimeloyl-CoA + NADH + H+ (R05305, EC 1.1.1.35). Catalysed by 3-hydroxyacyl-CoA dehydrogenase / enoyl-CoA hydratase / 3-hydroxybutyryl-CoA epimerase: MC5_03745.
- Ammonia <=> L-Glutamine. ATP + L-Glutamate + Ammonia <=> ADP + Orthophosphate + L-Glutamine (R00253, EC 6.3.1.2). Catalysed by glutamine synthetase: MC5_04495.
- 3'-Phosphoadenylyl sulfate <=> Adenylyl sulfate. 3'-Phosphoadenylyl sulfate + H2O <=> Adenylyl sulfate + Orthophosphate (R00508, EC 3.1.3.7). Catalysed by 3'(2'), 5'-bisphosphate nucleotidase: MC5_05920.
- UDP-glucose <=> UDP-glucuronate. UDP-glucose + H2O + 2 NAD+ <=> UDP-glucuronate + 2 NADH + 2 H+ (R00286, EC 1.1.1.22). Catalysed by UDPglucose 6-dehydrogenase: MC5_01785.
- N-Succinyl-LL-2,6-diaminoheptanedioate <=> LL-2,6-Diaminoheptanedioate. N-Succinyl-LL-2,6-diaminoheptanedioate + H2O <=> Succinate + LL-2,6-Diaminoheptanedioate (R02734, EC 3.5.1.18). Catalysed by succinyl-diaminopimelate desuccinylase: MC5_01040.
- LL-2,6-Diaminoheptanedioate <=> meso-2,6-Diaminoheptanedioate (R02735, EC 5.1.1.7). Catalysed by diaminopimelate epimerase: dapF (MC5_04950).
- D-Allose 6-phosphate <=> D-Allulose 6-phosphate (R09030, EC 5.3.1.6). Catalysed by ribose 5-phosphate isomerase B: MC5_05895.
- (2E)-5-Methylhexa-2,4-dienoyl-CoA <=> 3-Hydroxy-5-methylhex-4-enoyl-CoA. (2E)-5-Methylhexa-2,4-dienoyl-CoA + H2O <=> 3-Hydroxy-5-methylhex-4-enoyl-CoA (R08093, EC 4.2.1.17). Catalysed by 3-hydroxyacyl-CoA dehydrogenase / enoyl-CoA hydratase / 3-hydroxybutyryl-CoA epimerase: MC5_03745.
- 3-Hydroxy-5-methylhex-4-enoyl-CoA <=> 5-Methyl-3-oxo-4-hexenoyl-CoA. 3-Hydroxy-5-methylhex-4-enoyl-CoA + NAD+ <=> 5-Methyl-3-oxo-4-hexenoyl-CoA + NADH + H+ (R08094, EC 1.1.1.35). Catalysed by 3-hydroxyacyl-CoA dehydrogenase / enoyl-CoA hydratase / 3-hydroxybutyryl-CoA epimerase: MC5_03745.
- 2,3,4,5-Tetrahydrodipicolinate <=> (2S,4S)-4-Hydroxy-2,3,4,5-tetrahydrodipicolinate. 2,3,4,5-Tetrahydrodipicolinate + NAD+ + H2O <=> (2S,4S)-4-Hydroxy-2,3,4,5-tetrahydrodipicolinate + NADH + H+ (R04198, EC 1.17.1.8). Catalysed by 4-hydroxy-tetrahydrodipicolinate reductase: MC5_07110.
- 2,3,4,5-Tetrahydrodipicolinate <=> (2S,4S)-4-Hydroxy-2,3,4,5-tetrahydrodipicolinate. 2,3,4,5-Tetrahydrodipicolinate + NADP+ + H2O <=> (2S,4S)-4-Hydroxy-2,3,4,5-tetrahydrodipicolinate + NADPH + H+ (R04199, EC 1.17.1.8). Catalysed by 4-hydroxy-tetrahydrodipicolinate reductase: MC5_07110.
- 2,3,4,5-Tetrahydrodipicolinate <=> N-Succinyl-2-L-amino-6-oxoheptanedioate. Succinyl-CoA + 2,3,4,5-Tetrahydrodipicolinate + H2O <=> CoA + N-Succinyl-2-L-amino-6-oxoheptanedioate (R04365, EC 2.3.1.117). Catalysed by 2,3,4,5-tetrahydropyridine-2,6-dicarboxylate N-succinyltransferase: dapD (MC5_06760), dapD (MC5_06770).

[Other genes on the map]
- MC5_06675: ferredoxin [K04755]

[Modules complete in this genome]
- Phosphate acetyltransferase-acetate kinase pathway, acetyl-CoA => acetate (M00579)
- CAM (Crassulacean acid metabolism), light (M00169)

[Related pathways]
- Glycolysis / Gluconeogenesis; Citrate cycle (TCA cycle); Fructose and mannose metabolism; Purine metabolism; Glycine, serine and threonine metabolism; Lysine biosynthesis; Lysine degradation; Benzoate degradation; Inositol phosphate metabolism; Pyruvate metabolism; Glyoxylate and dicarboxylate metabolism; Methane metabolism; Carbon fixation by Calvin cycle; Other carbon fixation pathways; Nicotinate and nicotinamide metabolism; Pinene, camphor and geraniol degradation; Nitrogen metabolism; Caprolactam degradation
